A KEGG organism pathway
Organism: Vibrio sp. STUT-A11 (Prokaryotes > Bacteria > other Gammaproteobacteria > Vibrio)
Genes are placed on KEGG's reference pathway by orthology. The organism may not use every step.
Only part of this genome's gene assignments is listed here.

Reaction sequence 1 (genes listed for only part of it)
1) D-Glucose 1-phosphate => dTDP-glucose. dTTP + D-Glucose 1-phosphate <=> Diphosphate + dTDP-glucose (R02328, EC 2.7.7.24). Catalysed by glucose-1-phosphate thymidylyltransferase: rmlA (VspSTUT11_27670).
2) dTDP-glucose => dTDP-4-oxo-6-deoxy-D-glucose. dTDP-glucose <=> dTDP-4-oxo-6-deoxy-D-glucose + H2O (R06513, EC 4.2.1.46). Catalysed by dTDP-glucose 4,6-dehydratase: rffG (VspSTUT11_27680).
3) dTDP-4-oxo-6-deoxy-D-glucose => dTDP-4-dehydro-beta-L-rhamnose. Reaction R06514.
4) dTDP-4-dehydro-beta-L-rhamnose => dTDP-L-rhamnose. Reaction R02777.

Further reactions
  myo-Inositol => 2,4,6/3,5-Pentahydroxycyclohexanone. myo-Inositol + NAD+ <=> 2,4,6/3,5-Pentahydroxycyclohexanone + NADH + H+ (R01183, EC 1.1.1.18). Catalysed by myo-inositol 2-dehydrogenase / D-chiro-inositol 1-dehydrogenase: iolG_1 (VspSTUT11_40830), iolG_2 (VspSTUT11_45050).
  D-Glucose => D-Glucose 6-phosphate. ATP + D-Glucose <=> ADP + D-Glucose 6-phosphate (R00299, EC 2.7.1.2). Catalysed by glucokinase: glk (VspSTUT11_45830).

This pathway is Streptomycin biosynthesis - Vibrio sp. STUT-A11.
KEGG pathway vib00521
Class: Metabolism > Biosynthesis of other secondary metabolites
